One subsystem of Prokaryote_Universal (emmamglass/reconstructor), a genome-scale metabolic model of an organism or community that the file does not name: 365 reactions (part 1 of 2).
The model file names no subsystems; reactions are grouped by the subsystem or pathway that their identifiers have in BiGG, VMH, KEGG or MetaCyc, so a group may be only a fragment of its pathway.

reaction | equation | compartment | EC | gene rule | PMID
ATP phosphohydrolase (protein-secreting) | H2O + ATP → ADP + Phosphate + H+ | cytosol | 3.6.1.15, 3.6.1.3, 3.6.1.5 | - | -
Atp Diphosphohydrolase (Diphosphate-Forming) | H2O + ATP → PPi + AMP + 2 H+ | cytosol | 3.6.1.8 | - | -
Atp Diphosphate-Lyase (Cyclizing; 3',5'-Cyclic-Amp-Forming) | ATP → PPi + H+ + cAMP | cytosol | 4.6.1.1 | - | -
Adenosine 3',5'-phosphate 5'-nucleotidohydrolase | H2O + cAMP → AMP + H+ | cytosol | 3.1.4.17, 3.1.4.53 | - | -
Adenosine 3',5'-Phosphate 5'-Nucleotidohydrolase, Nucleus | H2O + cAMP → AMP + H+ | cytosol | 3.1.4.17, 3.1.4.53 | - | -
Adp Phosphohydrolase | H2O + ADP → Phosphate + AMP + 2 H+ | cytosol | 3.6.1.5 | - | -
ADP:ATP adenylyltransferase | ATP + ADP → Phosphate + H+ + AppppA | cytosol | 2.7.7.53 | - | -
P1,P4-Bis(5'-Adenosyl)-Tetraphosphate Nucleotidebisphosphohydrolase | H2O + AppppA ⇌ 2 ADP | cytosol | 3.6.1.41 | - | -
P1,P4-Bis(5'-Adenosyl)-Tetraphosphate Adenylohydrolase | H2O + AppppA ⇌ ATP + AMP + H+ | cytosol | 3.6.1.17, 3.6.1.61 | - | -
Bis(5'-Nucleosyl)-Tetraphosphatase (Symmetrical) | H2O + AppppA ⇌ 2 ADP | cytosol | 3.6.1.41 | - | -
ATP:AMP phosphotransferase | ATP + AMP + H+ ⇌ 2 ADP | cytosol | 2.7.4.3 | - | -
Adenosine-tetraphosphate phosphohydrolase | H2O + Adenosine tetraphosphate → ATP + Phosphate + H+ | cytosol | 3.6.1.14 | - | -
ATP:carbamate phosphotransferase | ADP + 2 H+ + Carbamoylphosphate → ATP + CO2 + NH3 | cytosol | 2.7.2.2 | - | -
AMP aminohydrolase | H2O + AMP + H+ → NH3 + IMP | cytosol | 3.5.4.17, 3.5.4.6 | - | -
Inosine 5'-monophosphate phosphohydrolase | H2O + IMP ⇌ Phosphate + Inosine | cytosol | 3.1.3.5, 3.1.3.99 | - | -
ATP:inosine 5'-phosphotransferase | ATP + Inosine ⇌ ADP + H+ + IMP | cytosol | 2.7.1.73 | - | -
5'-Inosinate phosphoribohydrolase | H2O + IMP ⇌ ribose-5-phosphate + HYXN | cytosol | 3.2.2.12 | - | -
AMP phosphoribohydrolase | H2O + AMP ⇌ ribose-5-phosphate + Adenine | cytosol | 3.2.2.4 | - | -
Ribose-5-phosphate:ammonia ligase (ADP-forming) | ATP + NH3 + ribose-5-phosphate → ADP + Phosphate + H+ + 5-Phosphoribosylamine | cytosol | 6.3.4.7 | - | -
5-Phospho-D-ribosylamine:glycine ligase (ADP-forming) | ATP + Glycine + 5-Phosphoribosylamine → ADP + Phosphate + H+ + GAR | cytosol | 6.3.4.13 | - | -
10-Formyltetrahydrofolate:5'-Phosphoribosylglycinamide Formyltransferase | 10-Formyltetrahydrofolate + GAR ⇌ H+ + Tetrahydrofolate + N-Formyl-GAR | cytosol | 2.1.2.2 | - | -
5-Formiminotetrahydrofolate:glycine N-formiminotransferase | Glycine + 5-Formiminotetrahydrofolate ⇌ Tetrahydrofolate + Formiminoglycine | cytosol | 2.1.2.4 | - | -
10-Formyltetrahydrofolate:5'-Phosphoribosyl-5-Amino-4-Imidazolecarboxamide Formyltransferase | 10-Formyltetrahydrofolate + AICAR ⇌ Tetrahydrofolate + FAICAR | cytosol | 2.1.2.3 | - | -
10-Formyltetrahydrofolate:5'-phosphoribosyl-5-amino-4- | 10-Formyltetrahydrofolate + AICAR ⇌ Tetrahydrofolate + FAICAR | cytosol | 2.1.2.3 | - | -
10-Formyltetrahydrofolate:5'-phosphoribosylglycinamide | 10-Formyltetrahydrofolate + GAR ⇌ H+ + Tetrahydrofolate + N-Formyl-GAR | cytosol | 2.1.2.2 | - | -
Phosphoribosylglycinamide Formyltransferase | 10-Formyltetrahydrofolate + GAR ⇌ H+ + Tetrahydrofolate + N-Formyl-GAR | cytosol | 2.1.2.2 | - | -
5'-Phosphoribosylformylglycinamide:L-Glutamine Amido-Ligase (Adp-Forming) | H2O + ATP + L-Glutamine + N-Formyl-GAR → ADP + Phosphate + L-Glutamate + H+ + 5'-Phosphoribosylformylglycinamidine | cytosol | 6.3.5.3 | - | -
2-(Formamido)-N1-(5-Phosphoribosyl)Acetamidine Cyclo-Ligase (Adp-Forming) | ATP + 5'-Phosphoribosylformylglycinamidine ⇌ ADP + Phosphate + H+ + AIR | cytosol | 6.3.3.1 | - | -
1-(5-Phospho-D-ribosyl)-5-amino-4-imidazolecarboxylate carboxy-lyase | H+ + 5'-Phosphoribosyl-4-carboxy-5-aminoimidazole ⇌ CO2 + AIR | cytosol | 4.1.1.21 | - | -
5-Amino-1-(5-Phospho-D-Ribosyl)Imidazole:Carbon-Dioxide Ligase (Adp-Forming) | ATP + H2CO3 + AIR → ADP + Phosphate + 2 H+ + 5-phosphoribosyl-5-carboxyaminoimidazole | cytosol | 6.3.4.18 | - | -
2-(Formamido)-N1-(5-phosphoribosyl)acetamidine cyclo-ligase | ATP + 5'-Phosphoribosylformylglycinamidine ⇌ ADP + Phosphate + H+ + AIR | cytosol | 6.3.3.1 | - | -
Phosphoribosylformylglycinamidine Cyclo-Ligase | ATP + 5'-Phosphoribosylformylglycinamidine ⇌ ADP + Phosphate + H+ + AIR | cytosol | 6.3.3.1 | - | -
1-(5-Phospho-D-ribosyl)-5-amino-4-imidazolecarboxylate carboxy-lyase | H+ + 5'-Phosphoribosyl-4-carboxy-5-aminoimidazole ⇌ CO2 + AIR | cytosol | 4.1.1.21 | - | -
1-(5-Phospho-D-ribosyl)-5-amino-4-imidazolecarboxylate carboxy-lyase | H+ + 5'-Phosphoribosyl-4-carboxy-5-aminoimidazole ⇌ CO2 + AIR | cytosol | 4.1.1.21 | - | -
2-N-formyl-1-N-(5-phospho-D-ribosyl)glycinamide:L-glutamine amido-ligase (ADP-forming) | H2O + ATP + L-Glutamine + N-Formyl-GAR → ADP + Phosphate + L-Glutamate + H+ + 5'-Phosphoribosylformylglycinamidine | cytosol | 6.3.5.3 | - | -
2-N-formyl-1-N-(5-phospho-D-ribosyl)glycinamide:L-glutamine amido-ligase (ADP-forming) | H2O + ATP + L-Glutamine + N-Formyl-GAR → ADP + Phosphate + L-Glutamate + H+ + 5'-Phosphoribosylformylglycinamidine | cytosol | 6.3.5.3 | - | -
Phosphoribosylformylglycinamidine Synthase | H2O + ATP + L-Glutamine + N-Formyl-GAR → ADP + Phosphate + L-Glutamate + H+ + 5'-Phosphoribosylformylglycinamidine | cytosol | 6.3.5.3 | - | -
IMP 1,2-hydrolase (decyclizing) | FAICAR → H2O + IMP | cytosol | 2.1.2.3, 3.5.4.10 | - | -
IMP:NAD+ oxidoreductase | H2O + NAD + IMP ⇌ NADH + H+ + XMP | cytosol | 1.1.1.205 | - | -
Xanthosine-5'-phosphate:ammonia ligase (AMP-forming) | ATP + NH3 + XMP → PPi + AMP + 3 H+ + GMP | cytosol | 6.3.4.1, 6.3.5.2 | - | -
Atp:Gmp Phosphotransferase | ATP + H+ + GMP ⇌ ADP + GDP | cytosol | 2.7.4.8 | - | -
Inosine-5'-Phosphate:Nadp+ Oxidoreductase (Aminating) | NADPH + 2 H+ + GMP → NADP + NH3 + IMP | cytosol | 1.6.6.8, 1.7.1.7 | - | -
IMP:L-aspartate ligase (GDP-forming) | GTP + L-Aspartate + IMP → Phosphate + GDP + 2 H+ + Adenylosuccinate | cytosol | 6.3.4.4 | - | -
N6-(1,2-Dicarboxyethyl)Amp Amp-Lyase (Fumarate-Forming) | Adenylosuccinate ⇌ AMP + Fumarate | cytosol | 4.3.2.2 | - | -
1-(5'-Phosphoribosyl)-5-Amino-4-(N-Succinocarboxamide)-Imidazole Amp-Lyase | SAICAR ⇌ Fumarate + AICAR | cytosol | 4.3.2.2 | - | -
1-(5'-Phosphoribosyl)-5-amino-4-(N-succinocarboxamide)-imidazole | SAICAR ⇌ Fumarate + AICAR | cytosol | 4.3.2.2 | - | -
6-N-(1,2-dicarboxyethyl)AMP AMP-lyase | Adenylosuccinate ⇌ AMP + Fumarate | cytosol | 4.3.2.2 | - | -
Adenylosuccinate Lyase | SAICAR ⇌ Fumarate + AICAR | cytosol | 4.3.2.2 | - | -
6-N-(1,2-Dicarboxyethyl)Amp Amp-Lyase | SAICAR ⇌ Fumarate + AICAR | cytosol | 4.3.2.2 | - | -
5-Formaminoimidazole-4-Carboxamide-1-Beta-D-Ribofuranosyl 5'-Monophosphate Synthetase | ATP + Formate + AICAR ⇌ ADP + Phosphate + FAICAR | cytosol | 6.3.4.-, 6.3.4.23 | - | -
IMP 1,2-hydrolase (decyclizing) | FAICAR → H2O + IMP | cytosol | 2.1.2.3, 3.5.4.10 | - | -
5'-Inosinate phosphoribohydrolase | H2O + IMP ⇌ HYXN + alpha-D-Ribose 5-phosphate | cytosol | 3.2.2.12 | - | -
Imp:Diphosphate Phospho-D-Ribosyltransferase | PRPP + HYXN → PPi + H+ + IMP | cytosol | 2.4.2.8 | - | -
Adenosine 5'-Phosphatase | H2O + IMP ⇌ Phosphate + Inosine | cytosol | 3.1.3.5, 3.1.3.99 | - | -
Adenosine aminohydrolase | H2O + H+ + Adenosine ⇌ NH3 + Inosine | cytosol | 3.5.4.4 | - | -
Inosine ribohydrolase | H2O + Inosine ⇌ D-Ribose + HYXN | cytosol | 3.2.2.1, 3.2.2.2, 3.2.2.8 | - | -
Adenosine ribohydrolase | H2O + Adenosine ⇌ D-Ribose + Adenine | cytosol | 3.2.2.1, 3.2.2.7, 3.2.2.8 | - | -
Guanosine ribohydrolase | H2O + Guanosine ⇌ D-Ribose + Guanine | cytosol | 3.2.2.1, 3.2.2.8 | - | -
Xanthosine ribohydrolase | H2O + Xanthosine ⇌ D-Ribose + XAN | cytosol | 3.2.2.1, 3.2.2.8 | - | -
RXN0-363 | H2O + Xanthosine ⇌ D-Ribose + XAN | cytosol | 3.2.2.1, 3.2.2.8 | - | -
Hypoxanthine:Nad+ Oxidoreductase | H2O + NAD + HYXN ⇌ NADH + H+ + XAN | cytosol | 1.17.1.4 | - | -
xanthine:NAD+ oxidoreductase | H2O + NAD + XAN ⇌ NADH + H+ + Urate | cytosol | 1.1.1.204, 1.17.1.4 | - | -
Urate:oxygen oxidoreductase | H2O + O2 + Urate → H2O2 + 5-Hydroxyisourate | cytosol | 1.7.3.3 | - | -
5-Hydroxyisourate amidohydrolase | H2O + 5-Hydroxyisourate ⇌ H+ + 5-Hydroxy-2-oxo-4-ureido-2,5-dihydro-1H-imidazole-5-carboxylate | cytosol | 3.5.2.17 | - | -
2-Oxo-4-Hydroxy-4-Carboxy-5-Ureidoimidazoline Decarboxylase | H+ + 5-Hydroxy-2-oxo-4-ureido-2,5-dihydro-1H-imidazole-5-carboxylate → CO2 + Allantoin | cytosol | 4.1.1.- | - | -
(S)(+)-Allantoin racemase | Allantoin ⇌ (R)-Allantoin | cytosol | 5.1.99.3 | - | -
Allantoin Racemase | (S)-(+)-allantoin ⇌ (R)-Allantoin | cytosol | 5.1.99.3 | - | -
rxn04457 | H+ + 5-Hydroxy-2-oxo-4-ureido-2,5-dihydro-1H-imidazole-5-carboxylate → CO2 + (R)-Allantoin | cytosol | - | - | -
Hiuhase | H2O + 5-Hydroxyisourate ⇌ H+ + 5-Hydroxy-2-oxo-4-ureido-2,5-dihydro-1H-imidazole-5-carboxylate | cytosol | 3.5.2.17 | - | -
5-hydroxy-2-oxo-4-ureido-2,5-dihydro-1H-imidazole-5-carboxylate carboxy-lyase [(S)-allantoin-forming] | H+ + 5-Hydroxy-2-oxo-4-ureido-2,5-dihydro-1H-imidazole-5-carboxylate → CO2 + (S)-(+)-allantoin | cytosol | 4.1.1.97 | - | -
(S)(+)-Allantoin amidohydrolase | H2O + (S)-(+)-allantoin → H+ + Allantoate | cytosol | 3.5.2.5 | - | -
Allantoate amidinohydrolase | H2O + Allantoate ⇌ Urea + Ureidoglycolate | cytosol | 3.5.3.4 | - | -
Urea amidohydrolase | H2O + 2 H+ + Urea → CO2 + 2 NH3 | cytosol | 3.5.1.5 | - | -
(S)-Ureidoglycolate Urea-Lyase (Glyoxylate-Forming) | Ureidoglycolate ⇌ Glyoxalate + Urea | cytosol | 4.3.2.3 | - | -
Ureidoglycolase | Ureidoglycolate ⇌ Glyoxalate + Urea | cytosol | 4.3.2.3 | - | -
ALLANTOICASE-RXN | H2O + Allantoate ⇌ Urea + Ureidoglycolate | cytosol | 3.5.3.4 | - | -
Allantoate Amidinohydrolase | H2O + Allantoate ⇌ Urea + Ureidoglycolate | cytosol | 3.5.3.4 | - | -
(S)-Ureidoglycolate Amidohydrolase (Decarboxylating) | H2O + 2 H+ + Ureidoglycolate → CO2 + 2 NH3 + Glyoxalate | cytosol | 3.5.1.116, 3.5.3.19 | - | -
(S)-Ureidoglycolate:NAD+ oxidoreductase | NAD + Ureidoglycolate ⇌ NADH + H+ + Oxalurate | cytosol | 1.1.1.154, 1.1.1.350 | - | -
(S)-Ureidoglycolate:NADP+ oxidoreductase | NADP + Ureidoglycolate ⇌ NADPH + H+ + Oxalurate | cytosol | 1.1.1.154 | - | -
Carbamoyl-phosphate:oxamate carbamoyltransferase | Carbamoylphosphate + Oxamate ⇌ Phosphate + Oxalurate | cytosol | 2.1.3.5 | - | -
Ureidoglycolate Hydrolase | H2O + 2 H+ + Ureidoglycolate → CO2 + 2 NH3 + Glyoxalate | cytosol | 3.5.1.116, 3.5.3.19 | - | -
Ureidoglycolate Hydrolase | H2O + 2 H+ + Ureidoglycolate → CO2 + 2 NH3 + Glyoxalate | cytosol | 3.5.1.116, 3.5.3.19 | - | -
allantoate amidinohydrolase (decarboxylating) | H2O + 2 H+ + Allantoate ⇌ CO2 + NH3 + Ureidoglycine | cytosol | 3.5.3.9 | - | -
Ureidoglycine aminohydrolase | H2O + Ureidoglycine → NH3 + Ureidoglycolate | cytosol | 3.5.3.-, 3.5.3.26 | - | -
(S)-ureidoglycine aminohydrolase | H2O + Ureidoglycine → NH3 + Ureidoglycolate | cytosol | 3.5.3.-, 3.5.3.26 | - | -
Ureidoglycine Aminohydrolase | H2O + Ureidoglycine → NH3 + Ureidoglycolate | cytosol | 3.5.3.-, 3.5.3.26 | - | -
Allantoate deiminase | H2O + 2 H+ + Allantoate ⇌ CO2 + NH3 + Ureidoglycine | cytosol | 3.5.3.9 | - | -
Allantoinase | H2O + (S)-(+)-allantoin → H+ + Allantoate | cytosol | 3.5.2.5 | - | -
Allantoinase | H2O + (S)-(+)-allantoin → H+ + Allantoate | cytosol | 3.5.2.5 | - | -
2-oxo-4-hydroxy-4-carboxy-5-ureidoimidazoline decarboxylase | H+ + 5-Hydroxy-2-oxo-4-ureido-2,5-dihydro-1H-imidazole-5-carboxylate → CO2 + Allantoin | cytosol | 4.1.1.- | - | -
Hydroxyisourate Hydrolase | H2O + 5-Hydroxyisourate ⇌ H+ + 5-Hydroxy-2-oxo-4-ureido-2,5-dihydro-1H-imidazole-5-carboxylate | cytosol | 3.5.2.17 | - | -
Allantoin Synthetase | H+ + 5-Hydroxy-2-oxo-4-ureido-2,5-dihydro-1H-imidazole-5-carboxylate → CO2 + Allantoin | cytosol | 4.1.1.- | - | -
Hydroxyisourate Hydrolase | H2O + 5-Hydroxyisourate ⇌ H+ + 5-Hydroxy-2-oxo-4-ureido-2,5-dihydro-1H-imidazole-5-carboxylate | cytosol | 3.5.2.17 | - | -
Urate-3-Ribonucleoside:Phosphate D-Ribosyltransferase | Phosphate + Urate-3-ribonucleoside ⇌ Urate + Ribose 1-phosphate | cytosol | 2.4.2.16 | - | -
Urate,Nadh:Oxygen Oxidoreductase (5-Hydroxyisourate Forming) | NADH + O2 + H+ + Urate → H2O + NAD + 5-Hydroxyisourate | cytosol | 1.14.13.113 | - | -
Factor-Independent Urate Hydroxylase | H2O + O2 + Urate → H2O2 + 5-Hydroxyisourate | cytosol | 1.7.3.3 | - | -
Factor-Independent Urate Hydroxylase | H2O + O2 + Urate → H2O2 + 5-Hydroxyisourate | cytosol | 1.7.3.3 | - | -
URATE-OXIDASE-RXN | H2O + O2 + Urate → H2O2 + 5-Hydroxyisourate | cytosol | 1.7.3.3 | - | -
Xanthine Dehydrogenase | H2O + NAD + XAN ⇌ NADH + H+ + Urate | cytosol | 1.1.1.204, 1.17.1.4 | - | -
Xanthine Dehydrogenase | H2O + NAD + XAN ⇌ NADH + H+ + Urate | cytosol | 1.1.1.204, 1.17.1.4 | - | -
Xanthine Dehydrogenase | H2O + NAD + XAN ⇌ NADH + H+ + Urate | cytosol | 1.1.1.204, 1.17.1.4 | - | -
Xanthine Dehydrogenase | H2O + NAD + XAN ⇌ NADH + H+ + Urate | cytosol | 1.1.1.204, 1.17.1.4 | - | -
URATE-OXIDASE-RXN | H2O + O2 + Urate → H2O2 + 5-Hydroxyisourate | cytosol | 1.7.3.3 | - | -
Adenosine:Phosphate Alpha-D-Ribosyltransferase | Phosphate + Adenosine ⇌ Adenine + Ribose 1-phosphate | cytosol | 2.4.2.1 | - | -
Amp:Diphosphate Phospho-D-Ribosyltransferase | PRPP + Adenine → PPi + AMP + H+ | cytosol | 2.4.2.7, 2.4.2.8 | - | -
Adenine aminohydrolase | H2O + H+ + Adenine ⇌ NH3 + HYXN | cytosol | 3.5.4.2 | - | -
Hypoxanthine:oxygen oxidoreductase | H2O + O2 + HYXN → H2O2 + XAN | cytosol | 1.17.3.2 | - | -
Xanthine:oxygen oxidoreductase | H2O + O2 + XAN → H2O2 + Urate | cytosol | 1.17.3.2 | - | -
rxn01543 | H2O + XAN ⇌ H+ + 5-Ureido-4-imidazole carboxylate | cytosol | 3.5.2.- | - | -
rxn03323 | H2O + 2 H+ + 5-Ureido-4-imidazole carboxylate ⇌ CO2 + NH3 + 5-Amino-4-imidazole carboxylate | cytosol | 3.5.3.- | - | -
rxn03235 | H+ + 5-Amino-4-imidazole carboxylate → CO2 + Aminoimidazole | cytosol | 4.1.1.- | - | -
4-aminoimidazole aminohydrolase | H2O + Aminoimidazole → NH3 + Imidazolone | cytosol | 3.5.4.8 | - | -
rxn02827 | Formiminoglycine ⇌ H2O + Imidazolone | cytosol | 3.5.2.- | - | -
XMP:pyrophosphate phosphoribosyltransferase | PRPP + XAN → PPi + H+ + XMP | cytosol | 2.4.2.22, 2.4.2.8 | - | -
Xanthosine-5'-phosphate:L-glutamine amido-ligase (AMP-forming) | H2O + ATP + L-Glutamine + XMP → PPi + AMP + L-Glutamate + 3 H+ + GMP | cytosol | 6.3.5.2 | - | -
Guanosine 5'-monophosphate phosphohydrolase | H2O + GMP ⇌ Phosphate + Guanosine | cytosol | 3.1.3.5 | - | -
Atp:Guanosine 5'-Phosphotransferase | ATP + Guanosine ⇌ ADP + H+ + GMP | cytosol | 2.7.1.73 | - | -
Guanosine 3',5'-cyclic phosphate 5'-nucleotidohydrolase | H2O + cGMP ⇌ H+ + GMP | cytosol | 3.1.4.17, 3.1.4.35 | - | -
Adenosine 5'-Phosphatase | H2O + GMP ⇌ Phosphate + Guanosine | cytosol | 3.1.3.5 | - | -
Guanosine ribohydrolase | H2O + Guanosine ⇌ Guanine + beta-D-Ribofuranose | cytosol | 3.2.2.1 | - | -
Gmp:Diphosphate 5-Phospho-Alpha-D-Ribosyltransferase | PRPP + Guanine → PPi + H+ + GMP | cytosol | 2.4.2.22, 2.4.2.7, 2.4.2.8 | - | -
ATP:guanosine 5'-phosphotransferase | ATP + Guanosine ⇌ ADP + H+ + GMP | cytosol | 2.7.1.73 | - | -
Deoxyguanylate Kinase | ATP + H+ + GMP ⇌ ADP + GDP | cytosol | 2.7.4.8 | - | -
GMP reductase | NADPH + 2 H+ + GMP → NADP + NH3 + IMP | cytosol | 1.6.6.8, 1.7.1.7 | - | -
IMP dehydrogenase | H2O + NAD + IMP ⇌ NADH + H+ + XMP | cytosol | 1.1.1.205 | - | -
Xanthosine 5'-phosphate phosphohydrolase | H2O + XMP → Phosphate + Xanthosine | cytosol | 3.1.3.5 | - | -
Xanthosine Ribohydrolase | H2O + Xanthosine ⇌ XAN + beta-D-Ribofuranose | cytosol | 3.2.2.1 | - | -
Xanthosine:orthophosphate ribosyltransferase | XAN + Ribose 1-phosphate → Phosphate + Xanthosine | cytosol | 2.4.2.-, 2.4.2.1 | - | -
Xanthine:Oxygen Oxidoreductase | H2O + O2 + XAN → H2O2 + Urate | cytosol | 1.17.3.2 | - | -
Xanthine:Oxygen Oxidoreductase | H2O + O2 + XAN → H2O2 + Urate | cytosol | 1.17.3.2 | - | -
Hypoxanthine:Nad+ Oxidoreductase | H2O + NAD + HYXN ⇌ NADH + H+ + XAN | cytosol | 1.17.1.4 | - | -
Xmp:Pyrophosphate Phosphoribosyltransferase | PRPP + XAN → PPi + H+ + XMP | cytosol | 2.4.2.22, 2.4.2.8 | - | -
Gmp Synthetase (Glutamine-Hydrolysing) | H2O + ATP + L-Glutamine + XMP → PPi + AMP + L-Glutamate + 3 H+ + GMP | cytosol | 6.3.5.2 | - | -
5'-AMP nucleotidase | H2O + GMP ⇌ Phosphate + Guanosine | cytosol | 3.1.3.5 | - | -
Guanylate Kinase | ATP + H+ + GMP ⇌ ADP + GDP | cytosol | 2.7.4.8 | - | -
Guanylate Kinase | ATP + H+ + GMP ⇌ ADP + GDP | cytosol | 2.7.4.8 | - | -
Guanylate Kinase | ATP + H+ + GMP ⇌ ADP + GDP | cytosol | 2.7.4.8 | - | -
Guanylate Kinase | ATP + H+ + GMP ⇌ ADP + GDP | cytosol | 2.7.4.8 | - | -
Guanosine 3',5'-Cyclic Phosphate 5'-Nucleotidohydrolase, Nucleus | H2O + cGMP ⇌ H+ + GMP | cytosol | 3.1.4.17, 3.1.4.35 | - | -
Gmp Synthetase | ATP + NH3 + XMP → PPi + AMP + 3 H+ + GMP | cytosol | 6.3.4.1, 6.3.5.2 | - | -
IMP dehydrogenase | H2O + NAD + IMP ⇌ NADH + H+ + XMP | cytosol | 1.1.1.205 | - | -
5'-nucleotidase (XMP) | H2O + XMP → Phosphate + Xanthosine | cytosol | 3.1.3.5 | - | -
GMP synthase | ATP + NH3 + XMP → PPi + AMP + 3 H+ + GMP | cytosol | 6.3.4.1, 6.3.5.2 | - | -
5'-nucleotidase (XMP) | H2O + XMP → Phosphate + Xanthosine | cytosol | 3.1.3.5 | - | -
Xanthosine 5'-Phosphate Phosphohydrolase | H2O + XMP → Phosphate + Xanthosine | cytosol | 3.1.3.5 | - | -
GMP synthase | ATP + NH3 + XMP → PPi + AMP + 3 H+ + GMP | cytosol | 6.3.4.1, 6.3.5.2 | - | -
GMP synthase | H2O + ATP + L-Glutamine + XMP → PPi + AMP + L-Glutamate + 3 H+ + GMP | cytosol | 6.3.5.2 | - | -
GMP synthase | H2O + ATP + L-Glutamine + XMP → PPi + AMP + L-Glutamate + 3 H+ + GMP | cytosol | 6.3.5.2 | - | -
Xanthosine:Orthophosphate Ribosyltransferase | XAN + Ribose 1-phosphate → Phosphate + Xanthosine | cytosol | 2.4.2.-, 2.4.2.1 | - | -
Adenosine Ribohydrolase | H2O + Adenosine ⇌ Adenine + beta-D-Ribofuranose | cytosol | 3.2.2.1, 3.2.2.7 | - | -
Deoxyadenosine:orthophosphate ribosyltransferase | Adenine + deoxyribose-1-phosphate → Phosphate + Deoxyadenosine | cytosol | 2.4.2.1 | - | -
ATP:deoxyadenosine 5'-phosphotransferase | ATP + Deoxyadenosine ⇌ ADP + H+ + dAMP | cytosol | 2.7.1.76 | - | -
Atp:Damp Phosphotransferase | ATP + H+ + dAMP ⇌ ADP + dADP | cytosol | 2.7.4.11, 2.7.4.3 | - | -
Atp:Dadp Phosphotransferase | ATP + dADP ⇌ ADP + dATP | cytosol | 2.7.4.6 | - | -
Datp:Pyruvate 2-O-Phosphotransferase | Pyruvate + dATP ⇌ Phosphoenolpyruvate + H+ + dADP | cytosol | 2.7.1.40 | - | -
Gtp:Pyruvate 2-O-Phosphotransferase | Pyruvate + GTP ⇌ GDP + Phosphoenolpyruvate + H+ | cytosol | 2.7.1.40 | - | -
Dgtp:Pyruvate 2-O-Phosphotransferase | Pyruvate + dGTP ⇌ Phosphoenolpyruvate + H+ + dGDP | cytosol | 2.7.1.40 | - | -
dATP:pyruvate 2-O-phosphotransferase | Pyruvate + dATP ⇌ Phosphoenolpyruvate + H+ + dADP | cytosol | 2.7.1.40 | - | -
Dgtp:Pyruvate 2-O-Phosphotransferase | Phosphoenolpyruvate + H+ + dGDP ⇌ Pyruvate + dGTP | cytosol | 2.7.1.40 | - | -
GTP:pyruvate 2-O-phosphotransferase | Pyruvate + GTP ⇌ GDP + Phosphoenolpyruvate + H+ | cytosol | 2.7.1.40 | - | -
dATP:pyruvate O2-phosphotransferase | Phosphoenolpyruvate + H+ + dGDP ⇌ Pyruvate + dGTP | cytosol | 2.7.1.40 | - | -
dATP:pyruvate 2-O-phosphotransferase | Phosphoenolpyruvate + H+ + dADP ⇌ Pyruvate + dATP | cytosol | 2.7.1.40 | - | -
GTP:pyruvate 2-O-phosphotransferase | GDP + Phosphoenolpyruvate + H+ ⇌ Pyruvate + GTP | cytosol | 2.7.1.40 | - | -
2'-Deoxyadenosine 5'-Triphosphate:Oxydized-Thioredoxin 2'-Oxidoreductase | ATP + trdrd ⇌ H2O + dATP + trdox | cytosol | 1.17.4.2 | - | -
ATP:dADP phosphotransferase | ATP + dADP ⇌ ADP + dATP | cytosol | 2.7.4.6 | - | -
ATP:dADP phosphotransferase | ATP + dADP ⇌ ADP + dATP | cytosol | 2.7.4.6 | - | -
ATP:dADP phosphotransferase | ATP + dADP ⇌ ADP + dATP | cytosol | 2.7.4.6 | - | -
Dadp Phosphotransferase | ATP + dADP ⇌ ADP + dATP | cytosol | 2.7.4.6 | - | -
2'-Deoxyadenosine 5'-Diphosphate:Oxidized-Thioredoxin 2'-Oxidoreductase | ADP + trdrd ⇌ H2O + dADP + trdox | cytosol | 1.17.4.1 | - | -
2'-Deoxyadenosine 5'-diphosphate:oxidized-thioredoxin | ADP + trdrd ⇌ H2O + dADP + trdox | cytosol | 1.17.4.1 | - | -
Atp:Damp Phosphotransferase | ATP + H+ + dAMP ⇌ ADP + dADP | cytosol | 2.7.4.11, 2.7.4.3 | - | -
Atp:Damp Phosphotransferase | ATP + H+ + dAMP ⇌ ADP + dADP | cytosol | 2.7.4.11, 2.7.4.3 | - | -
2'-Deoxyguanosine 5'-Diphosphate:Oxidized-Thioredoxin 2'-Oxidoreductase | GDP + trdrd ⇌ H2O + dGDP + trdox | cytosol | 1.17.4.1 | - | -
Atp:Dgdp Phosphotransferase | ATP + dGDP ⇌ ADP + dGTP | cytosol | 2.7.4.6 | - | -
2'-Deoxyguanosine 5'-Triphosphate Diphosphohydrolase | H2O + dGTP → PPi + 2 H+ + dGMP | cytosol | 3.6.1.-, 3.6.1.19 | - | -

Subsystem: Purine metabolism